pyruvate fermentation to ethanol I in an organism or community that the file does not name
Subsystem of SRR22360839_bin.3 (ParkinsonLab/Chicken_microbiome), a genome-scale metabolic model of an organism or community that the file does not name. It holds 3 reactions and 1 gene.

reaction | equation | compartment | EC | gene rule | PMID
acetaldehyde:NAD+ oxidoreductase (CoA-acetylating) | NAD + CoA + Acetaldehyde ⇌ H+ + NADH + Acetyl-CoA | cytosol | 1.2.1.10 | - | -
Glycerol:NAD+ oxidoreductase | NAD + Glycerol ⇌ H+ + NADH + D-Glyceraldehyde | cytosol | 1.1.1.21, 1.1.1.139 | k141_9767_877_62 | -
butanal:NAD+ oxidoreductase (CoA-acylating) | NAD + CoA + Butanal ⇌ H+ + NADH + Butyryl-CoA | cytosol | 1.2.1.10 | - | -